One subsystem of AGORA2 Bacillus cereus NVH0597 99, a genome-scale metabolic model of Bacillus cereus NVH0597 99, version 2.01: 4 reactions and 10 genes.

1. Retinol Dehydrogenase (All-Trans), EC 1.1.1.1, 1.1.1.105
   NAD+ + All-trans-Retinol ⇌ H+ + NADH + All-trans-Retinal  (cytosol)
   Genes: BC059799_RS15920 or WP_000644533.1 or BC059799_RS14600 or BC059799_RS10380 or WP_001990168.1 or WP_000645281.1 or WP_000554824.1

2. Retinol Isomerase (11-Cis), EC 5.2.1.7
   All-trans-Retinol ⇌ 11-cis-retinol  (cytosol)
   Genes: WP_001990120.1

3. Long-Chain-Alcohol O-Fatty-Acyltransferase, EC 2.3.1.75, 2.3.1.76, 2.3.1.135
   Palmitoyl-CoA (n-C16:0CoA) + 11-cis-retinol ⇌ 11-Cis-Retinyl-Palmitate + CoA  (cytosol)
   Genes: BC059799_RS19595 or WP_000067215.1

4. Acyl-CoA:retinol O-acyltransferase
   Acyl coenzyme A + All-trans-Retinol ⇌ Retinyl Ester + CoA + H+  (cytosol)
   Genes: WP_000067215.1 or BC059799_RS19595

Subsystem: Vitamin A metabolism